Glucosinolate biosynthesis in Eggerthella sp. (strain YY7918)
Subsystem of Path2Models BMID000000141352, a genome-scale metabolic model of Eggerthella sp. (strain YY7918). It holds 3 reactions and 1 gene.
The model assigns no subsystems; reactions are grouped by the KEGG pathway of their KEGG reaction, so a group may be only a fragment of its pathway. Arrows are two-way because the pipeline did not curate directions.

reaction | equation | compartment | EC | gene rule | PMID
MNXR32586_i: L-Valine:2-oxoglutarate aminotransferase | 3-methyl-2-oxobutanoate + L-glutamate ⇌ L-valine zwitterion + 2-oxoglutarate | intracellular | 2.6.1.42, 2.6.1.6 | EGYY_23670 | -
MNXR31743_i: L-Isoleucine:2-oxoglutarate aminotransferase | 2-oxoglutarate + L-isoleucine zwitterion ⇌ (S)-3-methyl-2-oxovalerate + L-glutamate | intracellular | 2.6.1.42, 2.6.1.67 | EGYY_23670 | -
MNXR31792_i: L-Leucine:2-oxoglutarate aminotransferase | 4-methyl-2-oxopentanoate + L-glutamate ⇌ L-leucine zwitterion + 2-oxoglutarate | intracellular | 2.6.1.42, 2.6.1.6, 2.6.1.67 | EGYY_23670 | -